916.0 (lanl/friendlyNets), a genome-scale metabolic model of Nitrosomonas eutropha: subsystems with one or two reactions
The model file names no subsystems; reactions are grouped by the subsystem or pathway that their identifiers have in BiGG, VMH, KEGG or MetaCyc, so a group may be only a fragment of its pathway.

1. sn-glycerol 3-phosphate:ubiquinone-8 oxidoreductase, EC 1.1.5.3, 1.1.99.5
   Glycerol-3-phosphate + Ubiquinone-8 -> Glycerone-phosphate + Ubiquinol-8  (cytosol)
   Genes: SFU52496.1
2. anaerobic glycerol-3-phosphate dehydrogenase, EC 1.1.5.3, 1.1.99.5
   Glycerol-3-phosphate + 2-Demethylmenaquinone 8 -> Glycerone-phosphate + 2-Demethylmenaquinol 8  (cytosol)
   Genes: SFU52496.1
Subsystem: glycerol-3-phosphate to cytochrome bo oxidase electron transfer

1. rxn01203, EC 4.1.2.-
   2,4-Dihydroxyhept-2-enedioate -> 4-Oxobutanoate + Pyruvate  (cytosol)
   Genes: SFU64132.1
Subsystem: Tyrosine metabolism

1. ATP:acetate phosphotransferase, EC 2.7.2.1, 2.7.2.15
   ATP + Acetate <-> Acetylphosphate + ADP  (cytosol)
   Genes: SFU74774.1
Subsystem: Taurine and hypotaurine metabolism

1. 1D-myo-Inositol 1-phosphate phosphohydrolase, EC 3.1.3.25
   Inositol 1-phosphate + H2O -> L-Inositol + Phosphate  (cytosol)
   Genes: SFU56004.1 or SFU43838.1
2. 1D-myo-Inositol 4-phosphate phosphohydrolase, EC 3.1.3.25
   Inositol 4-phosphate + H2O -> Phosphate + L-Inositol  (cytosol)
   Genes: SFU56004.1 or SFU43838.1
Subsystem: Inositol phosphate metabolism

1. ATP:alpha-D-glucose-1-phosphate adenylyltransferase, EC 2.7.7.27
   ATP + Glucose-1-phosphate -> ADPglucose + PPi  (cytosol)
   Genes: SFU41707.1
2. Maltose:phosphate 1-beta-D-glucosyltransferase, EC 2.4.1.8
   Maltose + Phosphate <-> D-Glucose + beta-D-Glucose 1-phosphate  (cytosol)
   Genes: SFU77821.1 or SFU77804.1 or SFU71357.1
Subsystem: Starch and sucrose metabolism

1. L-Aspartate-4-semialdehyde hydro-lyase (adding pyruvate and cyclizing), EC 4.2.1.52
   L-Aspartate4-semialdehyde + Pyruvate -> Dihydrodipicolinate + 2 H2O + H+  (cytosol)
   Genes: SFU45127.1
Subsystem: L-lysine biosynthesis I

1. UTP:alpha-D-glucose-1-phosphate uridylyltransferase, EC 2.7.7.9
   UTP + Glucose-1-phosphate -> UDP-glucose + PPi  (cytosol)
   Genes: SFU65905.1
Subsystem: Pentose and glucuronate interconversions

1. Superoxide:superoxide oxidoreductase, EC 1.15.1.1
   O2 + H2O2 -> 2 O2- + 2 H+  (cytosol)
   Genes: SFU39994.1
Subsystem: superoxide radicals degradation

1. UDPglucose 4-epimerase, EC 5.1.3.2
   UDP-glucose <-> UDP-galactose  (cytosol)
   Genes: SFU69079.1 or SFU28520.1
2. Protein-N(pai)-phosphohistidine:sugar N(pai)-phosphotransferase, EC 2.7.1.69
   Dulcose + Protein N-pros-phosphohistidine <-> Protein histidine + Galactitol 1-phosphate  (cytosol)
   Genes: SFU75342.1
Subsystem: Galactose metabolism

1. L-Proline:tRNA(Pro) ligase (AMP-forming), EC 6.1.1.15
   tRNA(Pro) + ATP + L-Proline -> L-Prolyl-tRNA(Pro) + PPi + AMP + 2 H+  (cytosol)
   Genes: SFU40989.1
Subsystem: Aminoacyl-tRNA biosynthesis

1. Farnesyl diphosphate:Isopentenyl diphosphate farnesyl cistransferase, EC 2.5.1.-
   Isopentenyldiphosphate + Farnesyldiphosphate -> trans,trans,cis-Geranylgeranyl diphosphate + PPi + H+  (cytosol)
   Genes: SFU70937.1
Subsystem: rubber biosynthesis

1. Phosphoenolpyruvate:glycerone phosphotransferase, EC 2.7.1.121
   Glycerone + Phosphoenolpyruvate <-> Pyruvate + Glycerone-phosphate  (cytosol)
   Genes: SFU75352.1
Subsystem: glycerol degradation V

1. S-(hydroxymethyl)glutathione:NADP+ oxidoreductase, EC 1.1.1.284
   NADP + S-(Hydroxymethyl)glutathione <-> NADPH + H+ + S-Formylglutathione  (cytosol)
   Genes: SFU32679.1
Subsystem: formaldehyde oxidation II (glutathione-dependent)

1. rxn11040, EC 1.1.1.343, 1.1.1.44
   6-Phospho-D-gluconate + NAD -> NADH + CO2 + D-Ribulose5-phosphate  (cytosol)
   Genes: SFU62407.1 or SFU57459.1
Subsystem: heterolactic fermentation

1. F(1)-ATPase, EC 3.6.3.14, 7.1.2.2
   ADP [cytosol] + Phosphate [cytosol] + 4 H+ [extracellular space] <-> H2O [cytosol] + ATP [cytosol] + 3 H+ [cytosol]
   Genes: (SFU67697.1 and SFU67646.1 and SFU67830.1 and SFU67662.1 and SFU67631.1 and SFU67679.1) or SFU67714.1 or SFU67729.1 or SFU67813.1
Subsystem: ATP biosynthesis

1. S-adenosyl-L-methionine:uroporphyrinogen-III C-methyltransferase, EC 2.1.1.107
   S-Adenosyl-L-methionine + UroporphyrinogenIII <-> Precorrin 1 + S-Adenosyl-homocysteine + H+  (cytosol)
   Genes: SFU44539.1
2. S-adenosyl-L-methionine:precorrin-1 C-methyltransferase, EC 2.1.1.107
   S-Adenosyl-L-methionine + Precorrin 1 <-> S-Adenosyl-homocysteine + Precorrin 2  (cytosol)
   Genes: SFU44539.1
Subsystem: adenosylcobalamin biosynthesis II (aerobic)

1. Propionyladenylate:CoA propionyltransferase, EC 6.2.1.1, 6.2.1.17
   Propionyladenylate + CoA -> Propionyl-CoA + AMP + H+  (cytosol)
   Genes: SFU76210.1
Subsystem: Propanoate metabolism

1. Acetoacetate:CoA ligase (AMP-forming), EC 6.2.1.16
   Acetoacetate + ATP + CoA -> PPi + AMP + H+ + Acetoacetyl-CoA  (cytosol)
   Genes: SFU45831.1 or SFU82750.1 or SFU42210.1
Subsystem: Butanoate metabolism

1. D-lactate dehydrogenase, EC 1.1.-.-, 1.1.2.4, 1.1.5.-
   D-Lactate + Ubiquinone-8 -> Pyruvate + Ubiquinol-8  (cytosol)
   Genes: SFU27282.1
Subsystem: superpathway of methylglyoxal degradation

1. dihydronicotinamide adenine dinucleotide-coenzyme Q reductase, EC 1.6.5.2, 1.6.5.3, 1.6.5.9
   NADH + H+ + Ubiquinone-8 -> NAD + Ubiquinol-8  (cytosol)
   Genes: SFU80166.1
2. fumarate reductase complex (i.e. FRD, involved in anaerobic respiration, repressed in aerobic respiration), EC 1.3.5.1, 1.3.99.1
   Succinate + Ubiquinone-8 <-> Fumarate + Ubiquinol-8  (cytosol)
   Genes: (SFU61332.1 and SFU61312.1) or SFU76676.1 or SFU61357.1
Subsystem: aerobic respiration I (cytochrome c)

1. geranylgeranyl-diphosphate:isopentenyl-diphosphate transtransferase, EC 2.5.1.81
   Geranylgeranyl diphosphate + Isopentenyldiphosphate -> pendp + PPi + H+  (cytosol)
   Genes: SFU82471.1
Subsystem: ophiobolin F biosynthesis

1. UDP-N-acetyl-D-glucosamine:undecaprenyl-phosphate N-acetyl-D-glucosamine phosphotransferase, EC 2.7.8.33
   UDP-N-acetylglucosamine + Undecaprenylphosphate <-> Undecaprenyl diphospho N-acetyl-glucosamine + UMP  (cytosol)
   Genes: SFU57811.1
Subsystem: enterobacterial common antigen biosynthesis

1. Hg:NADP+ oxidoreductase, EC 1.16.1.1
   Hg + NADP <-> NADPH + H+ + Hg2+  (cytosol)
   Genes: SFU34307.1
Subsystem: phenylmercury acetate degradation

1. ATP:selenide, water phosphotransferase, EC 2.7.9.3
   Selenide + H2O + ATP -> Selenophosphate + Phosphate + AMP + 2 H+  (cytosol)
   Genes: SFU49915.1
Subsystem: Selenocompound metabolism

1. acyl-coenzyme A ligase, EC 6.2.1.3
   ATP + CoA + ocdca -> PPi + AMP + H+ + strcoa  (cytosol)
   Genes: SFU45831.1 or SFU82750.1 or SFU42210.1
2. acyl-coenzyme A ligase, EC 6.2.1.3
   Myristic acid + ATP + CoA -> PPi + AMP + H+ + Myristoyl-CoA  (cytosol)
   Genes: SFU45831.1 or SFU82750.1 or SFU42210.1
Subsystem: long-chain fatty acid activation

1. Succinate:(acceptor) oxidoreductase, EC 1.3.99.1
   Fumarate + FADH2 -> FAD + Succinate + H+  (cytosol)
   Genes: SFU61312.1 or SFU61332.1
Subsystem: Carbon fixation pathways in prokaryotes

1. (S)-dihydroorotate:quinone oxidoreductase, EC 1.3.3.1, 1.3.5.2
   S-Dihydroorotate + Ubiquinone-8 -> Orotate + Ubiquinol-8  (cytosol)
   Genes: SFU80093.1
Subsystem: superpathway of histidine, purine, and pyrimidine biosynthesis

1. acyl-[acyl-carrier-protein] synthetase  (n-C10:0), EC 6.2.1.20
   Decanoate + ATP + ACP -> PPi + AMP + H+ + Decanoyl-ACP  (cytosol)
   Genes: SFU61653.1 or SFU61653.1 or SFU75172.1 or SFU64715.1 or SFU64869.1
Subsystem: 9-decynoate biosynthesis

1. D-glucose-6-phosphate:NADP+ 1-oxidoreductase, EC 1.1.1.363, 1.1.1.49
   NADP + D-glucose-6-phosphate <-> NADPH + H+ + 6-phospho-D-glucono-1-5-lactone  (cytosol)
   Genes: SFU62429.1 or SFU57472.1
Subsystem: pentose phosphate pathway (oxidative branch) I

1. L-Phenylalanine:2-oxoglutarate aminotransferase, EC 2.6.1.1, 2.6.1.5, 2.6.1.57
   2-Oxoglutarate + L-Phenylalanine <-> L-Glutamate + Phenylpyruvate  (cytosol)
   Genes: SFU43633.1 or (SFU27722.1 and SFU29033.1)
Subsystem: Phenylalanine metabolism

1. Palmitoyl-CoA:L-serine C-palmitoyltransferase (decarboxylating), EC 2.3.1.50
   L-Serine + H+ + Palmitoyl-CoA -> 3-Dehydrosphinganine + CoA + CO2  (cytosol)
   Genes: SFU64736.1
Subsystem: Sphingolipid metabolism

1. thiamin phosphate synthase, EC 2.5.1.3
   (2R,5Z)-4-methyl-5-[2-(phosphonatooxy)ethylidene]-2,5-dihydro-1,3-thiazole-2-carboxylate + 2 H+ + 4-Amino-2-methyl-5-diphosphomethylpyrimidine -> CO2 + PPi + Thiamine phosphate  (cytosol)
   Genes: SFU27541.1
Subsystem: thiamine diphosphate biosynthesis I (E. coli)

1. adenylyltransferase and sulfurtransferase MOCS3, EC 2.7.7.80
   Carboxyadenylated-MPT-synthases + PPi -> MPT-Synthases + ATP  (cytosol)
   Genes: SFU51412.1
Subsystem: molybdenum cofactor biosynthesis

1. thiazole synthase, EC 2.8.1.10
   C-terminal Gly-Gly residue + 2 H2O + H+ + (2R,5Z)-4-methyl-5-[2-(phosphonatooxy)ethylidene]-2,5-dihydro-1,3-thiazole-2-carboxylate -> C-terminal Gly-NH-CH(2)-C(O)SH residue + 1-deoxy-D-xylulose5-phosphate + Iminoglycine  (cytosol)
   Genes: SFU54953.1
Subsystem: thiazole biosynthesis II (aerobic bacteria)

1. rxn46694_c0, EC 2.5.1.129
   FMNH2 + DMAP <-> 3,3,4,5-tetramethyl-7-[(2S,3S,4R)-2,3,4-trihydroxy-5-(phosphonatooxy)pentyl]-2,3-dihydro-1H,7H-naphtho[1,8-fg]pteridine-9,11(8H,10H)-dione + Phosphate  (cytosol)
   Genes: SFU78053.1
Subsystem: prenylated FMNH2 biosynthesis

1. L-lysine:8-amino-7-oxononanoate aminotransferase, EC 2.6.1.105
   L-Lysine + 8-Amino-7-oxononanoate <-> Allysine + 7-8-Diaminononanoate  (cytosol)
   Genes: SFU68568.1
Subsystem: biotin biosynthesis II

1. pyruvate:NAD+ 2-oxidoreductase (CoA-acetylating), EC 1.2.1.-, 1.2.1.M10, 1.2.4.1
   NAD + CoA + Pyruvate -> NADH + CO2 + Acetyl-CoA  (cytosol)
   Genes: SFU48872.1 or SFU75077.1 or SFU48884.1 or SFU52559.1 or SFU49475.1
Subsystem: pyruvate fermentation to acetate and lactate I

1. S-methyl-5'-thioinosine:phosphate S-methyl-5-thio-alpha-D-ribosyl-transferase, EC 2.4.2.44
   5'-Deoxy-5'-methylthioinosine + Phosphate <-> HYXN + methylthioribose-1-phosphate  (cytosol)
   Genes: SFU50902.1
Subsystem: S-methyl-5'-thioadenosine degradation III

1. RXN-8961
   (2R,3S)-beta-methylmalyl-CoA <-> Glyoxalate + Propionyl-CoA  (cytosol)
   Genes: SFU80934.1
Subsystem: ethylmalonyl-CoA pathway

1. rxn43581_c0, EC 1.17.7.3
   Oxidized-flavodoxins + H2O + 1-Hydroxy-2-methyl-2-butenyl 4-diphosphate <-> Reduced-flavodoxins + 2 H+ + 2-C-methyl-D-erythritol2-4-cyclodiphosphate  (cytosol)
   Genes: SFU57012.1
Subsystem: methylerythritol phosphate pathway I

1. octanoyl:GcvH transferase, EC 2.3.1.181
   Gcv-H + Octanoyl-ACP <-> N(6)-octanoyl-L-lysine residue + H+ + ACP  (cytosol)
   Genes: SFU35774.1
Subsystem: lipoate biosynthesis and incorporation III (Bacillus)

1. maltodextrin phosphorylase, EC 2.4.1.1
   Phosphate + Maltotetraose -> Amylotriose + Glucose-1-phosphate  (cytosol)
   Genes: SFU77821.1 or SFU77804.1 or SFU71357.1
Subsystem: glycogen degradation I

1. 6-Amino-2-oxohexanoate cyclation
   2-Oxo-6-aminocaproate -> delta1-Piperideine-2-carboxylate + H2O + H+  (cytosol)
Subsystem: Lysine degradation

1. rxn02989
   2-Amino-3-carboxymuconate semialdehyde -> H2O + Quinolinate  (cytosol)
Subsystem: Tryptophan metabolism

1. RXN-8243
   H2O2 + 2-Oxo-6-aminocaproate -> 5-Aminopentanoate + H2O + CO2  (cytosol)
Subsystem: L-lysine degradation VII

1. D-arabinose-5-phosphate aldose-ketose-isomerase, EC 5.3.1.13
   D-Ribulose5-phosphate -> D-Arabinose5-phosphate  (cytosol)
Subsystem: superpathway of (Kdo)2-lipid A biosynthesis

1. heptosyltransferase I (LPS core synthesis), EC 2.4.-.-
   kdo2-lipid a + ADP-L-glycero-D-manno-heptose + 3 H+ -> heptosyl-kdo2-lipidA + ADP  (cytosol)
2. heptosyltransferase II (LPS core synthesis), EC 2.-.-.-
   ADP-L-glycero-D-manno-heptose + heptosyl-kdo2-lipidA -> ADP + heptosyl-heptosyl-kdo2-lipidA  (cytosol)
Subsystem: Lipid A-core biosynthesis (E. coli K-12)

1. pyridoxal 5'-phosphate synthase (glutamine hydrolyzing), EC 4.3.3.6
   L-Glutamine + ribose-5-phosphate + Glyceraldehyde3-phosphate -> 3 H2O + Phosphate + Pyridoxal phosphate + L-Glutamate + H+  (cytosol)
Subsystem: pyridoxal 5'-phosphate biosynthesis II

1. rxn41185_c0, EC 1.2.99.-
   an oxidized electron carrier + Glycolaldehyde -> A(H2) + H+ + Glycolate  (cytosol)
Subsystem: superpathway of pentose and pentitol degradation